Nucleotide salvage pathway in Enterococcus faecalis SF100
Subsystem of AGORA2 Enterococcus faecalis SF100, a genome-scale metabolic model of Enterococcus faecalis SF100, version 2.01. It holds 4 reactions and 4 genes.

1. Adenine Phosphoribosyltransferase, EC 2.4.2.7, 2.4.2.8
   Adenine + 5-Phospho-alpha-D-ribose 1-diphosphate -> AMP + Diphosphate  (cytosol)
   Genes: UKY_RS12740

2. Guanine Phosphoribosyltransferase, EC 2.4.2.22, 2.4.2.7, 2.4.2.8
   Guanine + 5-Phospho-alpha-D-ribose 1-diphosphate -> GMP + Diphosphate  (cytosol)
   Genes: UKY_RS06105

3. Hypoxanthine Phosphoribosyltransferase (Hypoxanthine), EC 2.4.2.8
   Hypoxanthine + 5-Phospho-alpha-D-ribose 1-diphosphate -> IMP + Diphosphate  (cytosol)
   Genes: UKY_RS06105

4. uracil phosphoribosyltransferase, EC 2.4.2.9
   5-Phospho-alpha-D-ribose 1-diphosphate + uracil -> Diphosphate + UMP  (cytosol)
   Genes: (UKY_RS16125 or UKY_RS12900) and UKY_RS12900

Genes: UKY_RS12740, UKY_RS06105, UKY_RS16125, UKY_RS12900